Sulfur cycle - Pseudomonas marincola
KEGG pathway pmao01320
Organism: Pseudomonas marincola (Prokaryotes > Bacteria > other Gammaproteobacteria > Pseudomonas)
Genes are placed on KEGG's reference pathway by orthology. The organism may not use every step.
Only part of this genome's gene assignments is listed here.
Class: Pathway map

## Assimilatory sulfate reduction, sulfate => H2S (module M00176, complete in this genome)
1) Sulfate => Adenylyl sulfate. ATP + Sulfate <=> Diphosphate + Adenylyl sulfate (R00529, EC 2.7.7.4). Catalysed by bifunctional enzyme CysN/CysC: cysNC (PMYSY11_3696); sulfate adenylyltransferase subunit 2: cysD (PMYSY11_3697).
2) Adenylyl sulfate => 3'-Phosphoadenylyl sulfate. ATP + Adenylyl sulfate <=> ADP + 3'-Phosphoadenylyl sulfate (R00509, EC 2.7.1.25). Catalysed by bifunctional enzyme CysN/CysC: cysNC.
3) 3'-Phosphoadenylyl sulfate => Sulfite. Thioredoxin + 3'-Phosphoadenylyl sulfate <=> Thioredoxin disulfide + Sulfite + Adenosine 3',5'-bisphosphate (R02021, EC 1.8.4.8). Catalysed by phosphoadenosine phosphosulfate reductase: cysH (PMYSY11_2559).
4) Sulfite => Hydrogen sulfide. Hydrogen sulfide + 3 NADP+ + 3 H2O <=> Sulfite + 3 NADPH + 3 H+ (R00858, EC 1.8.1.2). Catalysed by sulfite reductase (NADPH) flavoprotein alpha-component: PMYSY11_4463; sulfite reductase (NADPH) hemoprotein beta-component: PMYSY11_2482.

## Further reactions
- Thiosulfate => Tetrathionate. 2 Thiosulfate + 2 Ferricytochrome c <=> Tetrathionate + 2 Ferrocytochrome c (R00029, EC 1.8.2.2). Catalysed by thiosulfate dehydrogenase: PMYSY11_0532, tsdA (PMYSY11_0602).
- Hydrogen sulfide => L-Cysteine. O-Acetyl-L-serine + Hydrogen sulfide <=> L-Cysteine + Acetate (R00897, EC 2.5.1.47). Catalysed by cysteine synthase: cysK (PMYSY11_1795).

## Modules complete in this genome
- Cysteine biosynthesis, serine => cysteine (M00021)
- Assimilatory sulfate reduction, sulfate => H2S (M00176)
